Folate Metabolism in an organism or community that the file does not name
Subsystem of SRR9205993.asm1 (Gibbons-Lab/2021_microbiome_course_data), a genome-scale metabolic model of an organism or community that the file does not name. It holds 15 reactions and 15 genes.
The model file names no subsystems; reactions are grouped by the subsystem or pathway that their identifiers have in BiGG, VMH, KEGG or MetaCyc, so a group may be only a fragment of its pathway.

1. Alkaline phosphatase  Dihydroneopterin (AKP1), EC 3.1.3.1
   2-Amino-4-hydroxy-6-(erythro-1,2,3-trihydroxypropyl)dihydropteridine triphosphate + 3 H2O → Dihydroneopterin + 2 H+ + 3 Phosphate  (cytosol)
   Genes: k141_6_112

2. Folate reductase (FOLR2), EC 1.5.1.3
   Folate + Nicotinamide adenine dinucleotide phosphate - reduced + H+ → 7,8-Dihydrofolate + Nicotinamide adenine dinucleotide phosphate  (cytosol)
   Genes: k141_43_294

3. Formate-tetrahydrofolate ligase (FTHFLi), EC 6.3.4.3
   ATP + Formate + 5,6,7,8-Tetrahydrofolate → 10-Formyltetrahydrofolate + ADP + Phosphate  (cytosol)
   Genes: k141_43_132

4. Methenyltetrahydrofolate cyclohydrolase (MTHFC), EC 1.5.1.15, 3.5.4.9
   H2O + 5,10-Methenyltetrahydrofolate ⇌ 10-Formyltetrahydrofolate + H+  (cytosol)
   Genes: k141_37_82 or k141_43_132

5. Glycine Cleavage System (GLYCL), EC 1.4.4.2, 1.8.1.4, 2.1.2.10
   Glycine + Nicotinamide adenine dinucleotide + 5,6,7,8-Tetrahydrofolate → CO2 + 5,10-Methylenetetrahydrofolate + Nicotinamide adenine dinucleotide - reduced + Ammonium  (cytosol)
   Genes: k141_27_148 or (k141_27_147 and k141_27_148) or (k141_27_147 and k141_27_148 and k141_27_149) or (k141_27_147 and k141_27_148 and k141_37_34) or (k141_27_147 and k141_27_148 and k141_27_149 and k141_37_34)

6. Methylenetetrahydrofolate dehydrogenase (NADP) (MTHFD), EC 1.5.1.5
   5,10-Methylenetetrahydrofolate + Nicotinamide adenine dinucleotide phosphate ⇌ 5,10-Methenyltetrahydrofolate + Nicotinamide adenine dinucleotide phosphate - reduced  (cytosol)
   Genes: k141_37_82 or k141_43_132

7. Methenyltetrahydrofolate cyclohydrolase (MTHFC_1), EC 1.5.1.15, 3.5.4.9
   H2O + 5,10-Methenyltetrahydrofolate → 10-Formyltetrahydrofolate + H+  (cytosol)
   Genes: k141_37_82

8. Tetrahydrofolate aminomethyltransferase (THFAT), EC 2.1.2.10
   H2O + 5,10-Methenyltetrahydrofolate → 5-Formyltetrahydrofolate + H+  (cytosol)
   Genes: k141_27_149 or k141_37_93

9. Aminomethyltransferase (FOMETRi), EC 2.1.2.10
   5-Formyltetrahydrofolate + H+ → H2O + 5,10-Methenyltetrahydrofolate  (cytosol)
   Genes: k141_27_149

10. 5 formethyltetrahydrofolate cyclo ligase (FTHFCL), EC 6.3.3.2
   5-Formyltetrahydrofolate + ATP → ADP + 5,10-Methenyltetrahydrofolate + Phosphate  (cytosol)
   Genes: k141_43_36

11. Methylenetetrahydrofolate dehydrogenase  NAD (MTHFD2i), EC 1.5.1.15
   5,10-Methylenetetrahydrofolate + Nicotinamide adenine dinucleotide → 5,10-Methenyltetrahydrofolate + Nicotinamide adenine dinucleotide - reduced  (cytosol)
   Genes: k141_37_82

12. 5,10-methylenetetrahydrofolate reductase (NADH) (MTHFR2), EC 1.5.1.20
   2 H+ + 5,10-Methylenetetrahydrofolate + Nicotinamide adenine dinucleotide - reduced → 5-Methyltetrahydrofolate + Nicotinamide adenine dinucleotide  (cytosol)
   Genes: k141_21_17 or k141_27_8

13. 5 10 methylenetetrahydrofolatereductase  NADPH (MTHFR3), EC 1.5.1.20
   2 H+ + 5,10-Methylenetetrahydrofolate + Nicotinamide adenine dinucleotide phosphate - reduced → 5-Methyltetrahydrofolate + Nicotinamide adenine dinucleotide phosphate  (cytosol)
   Genes: k141_21_17 or k141_27_8 or k141_43_232

14. 2-amino-4-hydroxy-6-hydroxymethyldihydropteridine diphosphokinase (HPPK)
   2 Amino 4 hydroxy 6 hydroxymethyl 7 8 dihydropteridine + ATP → 2 Amino 4 hydroxy 6 hydroxymethyl 7 8 dihydropteridine diphosphate + AMP + H+  (cytosol)
   Genes: k141_24_76

15. Dihydropteroate synthase (FOLD3), EC 2.5.1.15
   2 Amino 4 hydroxy 6 hydroxymethyl 7 8 dihydropteridine diphosphate + 4-Aminobenzoate → Dihydropteroate + Diphosphate  (cytosol)
   Genes: k141_25_35